One subsystem of AGORA2 Lactococcus garvieae Tac2, a genome-scale metabolic model of Lactococcus garvieae Tac2, version 2.01: 4 reactions and 4 genes.
Reactions are grouped by the subsystem they have in other AGORA2 strains.

1. 2-Hydroxy-3-oxoadipate glyoxylate-lyase (carboxylating)
   2-Hydroxy-3-oxoadipate + CO2 ⇌ 2-Oxoglutarate + glyoxylate + H+  (cytoplasm)
   Genes: C268_RS0103680

2. tartronate semialdehyde reductase irreversible
   2-Hydroxy-3-oxopropanoate + H+ + NADH → D-glycerate + NAD+  (cytoplasm)
   Genes: C268_RS0106860 or C268_RS0106860

3. Glycerate Kinase, EC 2.7.1.165, 2.7.1.31
   ATP + D-glycerate → D-Glycerate 2-phosphate + ADP + H+  (cytoplasm)
   Genes: I6G86_RS10245 or C268_RS0104165

4. tartronate semialdehyde reductase, NADP, EC 1.1.1.60
   2-Hydroxy-3-oxopropanoate + H+ + NADPH ⇌ D-glycerate + NADP+  (cytoplasm)
   Genes: C268_RS0106860 or C268_RS0106860

Subsystem: Glyoxylate and dicarboxylate metabolism